Chitobiose Degradation (SMP0472038)

Organism: Weissella confusa LBAE C39-2
Category: Metabolite Pathway / Metabolic
Propagated by homology from SMP0002056

Summary:
Diacetylchitobiose (also known as N,N'-diacetylchitobiose and chitobiose) is a sole source of carbon for E.coli. PTS system mannitol-specific EIICBA component facilitates the imports of diacetylchitobiose as well as the phosphorylation to diacetylchitobiose 6'-phosphate. Later on, diacetylchitobiose 6'-phosphate is hydrolyzed to N-monoacetylchitobiose 6'-phosphate, which also produce acetic acid. N-monoacetylchitobiose 6'-phosphate undergoes further hydrolyzation to form N-Acetyl-D-Glucosamine 6-Phosphate and glucosamine by monoacetylchitobiose-6-phosphate hydrolase.